One subsystem of The Consensus Genome-Scale Metabolic Model of Yeast (hongzhonglu/digital_cell_course), a genome-scale metabolic model of Saccharomyces cerevisiae S288C: 25 reactions and 42 genes.

1. mitochondrial alcohol dehydrogenase, EC 1.1.1.1
   acetaldehyde + H+ + NADH => ethanol + NAD  (mitochondrion)
   Genes: ADH4 [YGL256W] or ADH3 [YMR083W]
   Evidence: PMID 12499363

2. D-fructose 1-phosphate D-glyceraldehyde-3-phosphate-lyase, EC 4.1.2.13
   D-fructose 1-phosphate <=> D-glyceraldehyde + dihydroxyacetone phosphate  (cytoplasm)
   Genes: FBA1 [YKL060C]

3. fructose-bisphosphate aldolase, EC 4.1.2.13
   D-fructose 1,6-bisphosphate <=> dihydroxyacetone phosphate + glyceraldehyde 3-phosphate  (cytoplasm)
   Genes: FBA1 [YKL060C]
   Evidence: PMID 8435847

4. sedoheptulose 1,7-bisphosphate D-glyceraldehyde-3-phosphate-lyase, EC 4.1.2.13
   sedoheptulose 1,7-bisphosphate <=> D-erythrose 4-phosphate + dihydroxyacetone phosphate  (cytoplasm)
   Genes: FBA1 [YKL060C]

5. triose-phosphate isomerase, EC 5.3.1.1
   dihydroxyacetone phosphate <=> glyceraldehyde 3-phosphate  (cytoplasm)
   Genes: TPI1 [YDR050C]
   Evidence: PMID 6759603

6. glyceraldehyde-3-phosphate dehydrogenase, EC 1.2.1.12
   glyceraldehyde 3-phosphate + NAD + phosphate <=> 1,3-bisphospho-D-glycerate + H+ + NADH  (cytoplasm)
   Genes: TDH3 [YGR192C] or TDH1 [YJL052W] or TDH2 [YJR009C]
   Evidence: PMID 3905788

7. diphosphoglyceromutase, EC 5.4.2.11
   1,3-bisphospho-D-glycerate <=> 2,3-bisphospho-D-glyceric acid + H+  (cytoplasm)
   Genes: GPM1 [YKL152C]
   Evidence: PMID 6313356

8. phosphoglycerate kinase, EC 2.7.2.3
   1,3-bisphospho-D-glycerate + ADP <=> 3-phosphonato-D-glycerate(3-) + ATP  (cytoplasm)
   Genes: PGK1 [YCR012W]
   Evidence: PMID 6347186

9. phosphoglycerate mutase, EC 5.4.2.11
   3-phosphonato-D-glycerate(3-) <=> 2-phospho-D-glyceric acid  (cytoplasm)
   Genes: YOR283W or GPM1 [YKL152C]
   Evidence: PMID 3033435

10. enolase, EC 4.2.1.11
   2-phospho-D-glyceric acid <=> H2O + phosphoenolpyruvate  (cytoplasm)
   Genes: ERR2 [YPL281C] or ENO1 [YGR254W] or ENO2 [YHR174W] or ERR3 [YMR323W] or ERR1 [YOR393W]
   Evidence: PMID 7520111

11. pyruvate kinase, EC 2.7.1.40
   ADP + H+ + phosphoenolpyruvate => ATP + pyruvate  (cytoplasm)
   Genes: CDC19 [YAL038W] or PYK2 [YOR347C]
   Evidence: PMID 6185493

12. pyruvate decarboxylase, EC 4.1.1.-, 4.1.1.1, 4.1.1.43, 4.1.1.74
   H+ + pyruvate => acetaldehyde + CO2  (cytoplasm)
   Genes: PDC6 [YGR087C] or PDC1 [YLR044C] or PDC5 [YLR134W]

13. aldehyde dehydrogenase (acetaldehyde, NADP), EC 1.2.1.4
   acetaldehyde + H2O + NADP(+) => acetate + 2 H+ + NADPH  (cytoplasm)
   Genes: ALD6 [YPL061W]
   Evidence: PMID 15256563

14. pyruvate decarboxylase (acetoin-forming), EC 4.1.1.-, 4.1.1.1, 4.1.1.43, 4.1.1.74
   acetaldehyde + H+ + pyruvate => (R)-acetoin + CO2  (cytoplasm)
   Genes: PDC6 [YGR087C] or PDC1 [YLR044C] or PDC5 [YLR134W]
   Evidence: PMID 12902239

15. alcohol dehydrogenase, (acetaldehyde to ethanol), EC 1.1.1.1
   acetaldehyde + H+ + NADH => ethanol + NAD  (cytoplasm)
   Genes: ADH5 [YBR145W] or ADH1 [YOL086C]
   Evidence: PMID 12499363

16. acetaldehyde dehydrogenase, EC 1.2.1.3
   acetaldehyde + H2O + NAD => acetate + 2 H+ + NADH  (cytoplasm)
   Genes: HFD1 [YMR110C] or ALD2 [YMR170C] or ALD5 [YER073W] or ALD4 [YOR374W]
   Note: MetaNetX ID curated (PR #220) | KEGG ID curated (PR #220) | model.S(601,851) curated (PR #222)

17. hexokinase (D-fructose:ATP), EC 2.7.1.1
   ATP + D-fructose => ADP + D-fructose 6-phosphate + H+  (cytoplasm)
   Genes: NGK1 [YLR446W] or HXK1 [YFR053C] or HXK2 [YGL253W]

18. glucose-6-phosphate isomerase, EC 5.3.1.9
   D-glucose 6-phosphate <=> D-fructose 6-phosphate  (cytoplasm)
   Genes: PGI1 [YBR196C]
   Evidence: PMID 8435847
   Note: alternative MetaNetX ID MNXR130328 (PR #220)

19. phosphofructokinase, EC 2.7.1.11
   ATP + D-fructose 6-phosphate => ADP + D-fructose 1,6-bisphosphate + H+  (cytoplasm)
   Genes: PFK1 [YGR240C] and PFK2 [YMR205C]
   Evidence: PMID 3007939

20. hexokinase (D-glucose:ATP), EC 2.7.1.1, 2.7.1.2
   ATP + D-glucose => ADP + D-glucose 6-phosphate + H+  (cytoplasm)
   Genes: NGK1 [YLR446W] or GLK1 [YCL040W] or HXK1 [YFR053C] or HXK2 [YGL253W] or EMI2 [YDR516C]
   Evidence: PMID 6394965

21. hexokinase (D-mannose:ATP), EC 2.7.1.1
   ATP + D-mannose => ADP + D-mannose 6-phosphate + H+  (cytoplasm)
   Genes: NGK1 [YLR446W] or HXK1 [YFR053C] or HXK2 [YGL253W]

22. pyruvate dehydrogenase, EC 1.2.4.1, 1.8.1.4, 2.3.1.12
   CoA + NAD + pyruvate => acetyl-CoA + CO2 + NADH  (mitochondrion)
   Genes: PDB1 [YBR221C] and PDA1 [YER178W] and LPD1 [YFL018C] and PDX1 [YGR193C] and LAT1 [YNL071W]
   Evidence: PMID 8433986

23. alpha-D-Glucose 6-phosphate ketol-isomerase, EC 5.1.3.15
   alpha-D-Glucose 6-phosphate <=> beta-D-Glucose 6-phosphate  (cytoplasm)
   Genes: YMR099C
   Note: added after new annotation (PR #142)

24. phosphofructokinase (s7p), EC 2.7.1.11
   ATP + sedoheptulose 7-phosphate => ADP + H+ + sedoheptulose 1,7-bisphosphate  (cytoplasm)
   Genes: PFK1 [YGR240C] and PFK2 [YMR205C]

25. sedoheptulose bisphosphatase, EC 3.1.3.37
   H2O + sedoheptulose 1,7-bisphosphate => phosphate + sedoheptulose 7-phosphate  (cytoplasm)
   Genes: SHB17 [YKR043C]
   Evidence: PMID 21663798, 22672422
   Note: model.S(610,855) curated (PR #222)

Genes: ADH4, ADH3, ALD6, FBA1, GPM1, ERR2, ENO1, ENO2, ERR3, ERR1, PGI1, TDH3, TDH1, TDH2, NGK1, HXK1, HXK2, GLK1, EMI2, PFK1, PFK2, PGK1, YOR283W, PDC6, PDC1, PDC5, PDB1, PDA1, LPD1, PDX1, LAT1, CDC19, PYK2, TPI1, ADH5, ADH1, HFD1, ALD2, ALD5, ALD4, SHB17, YMR099C

Subsystem: Glycolysis / gluconeogenesis